# Streptomycin biosynthesis - Bordetella parapertussis Bpp5
KEGG pathway bpar00521
Organism: Bordetella parapertussis Bpp5 (Prokaryotes > Bacteria > Betaproteobacteria > Bordetella)
Projected from a reference pathway through KEGG orthologs, so not all of it need apply to this organism.
Only part of this genome's gene assignments is listed here.
Class: Metabolism > Biosynthesis of other secondary metabolites

dTDP-L-Rha biosynthesis, Glc-1P => dTDP-L-Rha (module M00793, partly present)
Step 1: D-Glucose 1-phosphate => dTDP-glucose. Reaction R02328.
Step 2: dTDP-glucose => dTDP-4-oxo-6-deoxy-D-glucose. dTDP-glucose <=> dTDP-4-oxo-6-deoxy-D-glucose + H2O (R06513, EC 4.2.1.46). Catalysed by dTDP-glucose 4,6-dehydratase: rfbB (BN117_0172).
Step 3: dTDP-4-oxo-6-deoxy-D-glucose <=> dTDP-4-dehydro-beta-L-rhamnose (R06514, EC 5.1.3.13). Catalysed by dTDP-4-dehydrorhamnose 3,5-epimerase: rfbC (BN117_0170).
Step 4: dTDP-4-dehydro-beta-L-rhamnose => dTDP-L-rhamnose. dTDP-L-rhamnose + NADP+ <=> dTDP-4-dehydro-beta-L-rhamnose + NADPH + H+ (R02777, EC 1.1.1.133). Catalysed by dTDP-4-dehydrorhamnose reductase: rfbD (BN117_0171).

Further reactions
  D-Glucose 1-phosphate <=> D-Glucose 6-phosphate (R08639, EC 5.4.2.2). Catalysed by phosphomannomutase / phosphoglucomutase: pgm (BN117_0831), pgm (BN117_1503).
  1D-myo-Inositol 3-phosphate => myo-Inositol. 1D-myo-Inositol 3-phosphate + H2O <=> myo-Inositol + Orthophosphate (R01187, EC 3.1.3.25). Catalysed by myo-inositol-1(or 4)-monophosphatase: BN117_0956, suhB (BN117_1432).
